Sulfur metabolism - Salmonella enterica subsp. enterica serovar Bovismorbificans
KEGG pathway senb00920
Organism: Salmonella enterica subsp. enterica serovar Bovismorbificans (Prokaryotes > Bacteria > Enterobacteria > Salmonella)
Genes are placed on KEGG's reference pathway by orthology. The organism may not use every step.
Class: Metabolism > Energy metabolism

Sulfur is an essential element for life and the metabolism of organic sulfur compounds plays an important role in the global sulfur cycle. Sulfur occurs in various oxidation states ranging from +6 in sulfate to -2 in sulfide (H2S). Sulfate reduction can occur in both an energy consuming assimilatory pathway and an energy producing dissimilatory pathway. The assimilatory pathway, which is found in a wide range of organisms, produces reduced sulfur compounds for the biosynthesis of S-containing amino acids and does not lead to direct excretion of sulfide. In the dissimilatory pathway, which is restricted to obligatory anaerobic bacterial and archaeal lineages, sulfate (or sulfur) is the terminal electron acceptor of the respiratory chain producing large quantities of inorganic sulfide. Both pathways start from the activation of sulfate by reaction with ATP to form adenylyl sulfate (APS). In the assimilatory pathway APS is converted to 3'-phosphoadenylyl sulfate (PAPS) and then reduced to sulfite, and sulfite is further reduced to sulfide by the assimilatory sulfite reductase. In the dissimilatory pathway APS is directly reduced to sulfite, and sulfite is further reduced to sulfide by the dissimilatory sulfite reductase. The capacity for oxidation of sulfur is quite widespread among bacteria and archaea, comprising phototrophs and chemolithoautotrophs. The SOX (sulfur-oxidation) system is a well-known sulfur oxidation pathway and is found in both photosynthetic and non-photosynthetic sulfur-oxidizing bacteria. Green sulfur bacteria and purple sulfur bacteria carry out anoxygenic photosynthesis with reduced sulfur compounds such as sulfide and elemental sulfur, as well as thiosulfate (in some species with the SOX system), as the electron donor for photoautotrophic growth. In some chemolithoautotrophic sulfur oxidizers (such as Thiobacillus denitrificans), it has been suggested that dissimilatory sulfur reduction enzymes operate in the reverse direction, forming a sulfur oxidation pathway from sulfite to APS and then to sulfate.

Assimilatory sulfate reduction, sulfate => H2S (module M00176, complete in this genome)
1. Sulfate <=> Adenylyl sulfate. ATP + Sulfate <=> Diphosphate + Adenylyl sulfate (R00529, EC 2.7.7.4). Catalysed by sulfate adenylyltransferase subunit 1: BN855_29780; sulfate adenylyltransferase subunit 2: cysD (BN855_29790).
2. Adenylyl sulfate => 3'-Phosphoadenylyl sulfate. ATP + Adenylyl sulfate <=> ADP + 3'-Phosphoadenylyl sulfate (R00509, EC 2.7.1.25). Catalysed by adenylylsulfate kinase: cysC (BN855_29770).
3. 3'-Phosphoadenylyl sulfate => Sulfite. Thioredoxin + 3'-Phosphoadenylyl sulfate <=> Thioredoxin disulfide + Sulfite + Adenosine 3',5'-bisphosphate (R02021, EC 1.8.4.8). Catalysed by phosphoadenosine phosphosulfate reductase: BN855_29960.
4. Sulfite <=> Hydrogen sulfide. Hydrogen sulfide + 3 NADP+ + 3 H2O <=> Sulfite + 3 NADPH + 3 H+ (R00858, EC 1.8.1.2). Catalysed by sulfite reductase (NADPH) flavoprotein alpha-component: cysJ (BN855_29980); sulfite reductase (NADPH) hemoprotein beta-component: cysI (BN855_29970); anaerobic sulfite reductase subunit C: asrC (BN855_26390); anaerobic sulfite reductase subunit A: asrA (BN855_26370); anaerobic sulfite reductase subunit B: asrB (BN855_26380).

Cysteine biosynthesis, serine => cysteine (module M00021, complete in this genome)
1. L-Serine => O-Acetyl-L-serine. L-Serine + Acetyl-CoA <=> O-Acetyl-L-serine + CoA (R00586, EC 2.3.1.30). Catalysed by serine O-acetyltransferase: BN855_37940.
2. O-Acetyl-L-serine + Hydrogen sulfide => L-Cysteine. O-Acetyl-L-serine + Hydrogen sulfide <=> L-Cysteine + Acetate (R00897, EC 2.5.1.47). Catalysed by cysteine synthase: cysK (BN855_25140).

Further reactions
* 3'-Phosphoadenylyl sulfate => Adenylyl sulfate. 3'-Phosphoadenylyl sulfate + H2O <=> Adenylyl sulfate + Orthophosphate (R00508, EC 3.1.3.7). Catalysed by 3'(2'), 5'-bisphosphate nucleotidase: cysQ (BN855_44760).
* Sulfite <=> Hydrogen sulfide. Sulfite + 3 NADH + 3 H+ <=> Hydrogen sulfide + 3 NAD+ + 3 H2O (R10146). Catalysed by anaerobic sulfite reductase subunit C: asrC; anaerobic sulfite reductase subunit A: asrA; anaerobic sulfite reductase subunit B: asrB.
* O-Succinyl-L-homoserine + Hydrogen sulfide => Succinate + L-Homocysteine. O-Succinyl-L-homoserine + Hydrogen sulfide <=> L-Homocysteine + Succinate (R01288, EC 2.5.1.48). Catalysed by cystathionine gamma-synthase: metB (BN855_41780).
* Dimethyl sulfoxide => Dimethyl sulfide. Dimethyl sulfide + Menaquinone + H2O <=> Dimethyl sulfoxide + Menaquinol (R09501, EC 1.8.5.3). Catalysed by anaerobic dimethyl sulfoxide reductase subunit A: BN855_43800, BN855_9060; anaerobic dimethyl sulfoxide reductase subunit B: BN855_15365, BN855_43810, dmsB (BN855_9065); anaerobic dimethyl sulfoxide reductase subunit C: dmsC2 (BN855_43820), dmsC (BN855_9070).
* Thiosulfate => Sulfite. Thiosulfate + Cyanide ion <=> Sulfite + Thiocyanate (R01931, EC 2.8.1.1). Catalysed by thiosulfate/3-mercaptopyruvate sulfurtransferase: BN855_26190; thiosulfate sulfurtransferase: glpE (BN855_35980); thiosulfate sulfurtransferase: BN855_17380.
* Thiosulfate <=> Hydrogen sulfide + Sulfite. Thiosulfate + Menaquinol <=> Sulfite + Hydrogen sulfide + Menaquinone (R10149, EC 1.8.5.5). Catalysed by thiosulfate reductase / polysulfide reductase chain A: phsA (BN855_21500); thiosulfate reductase electron transport protein: BN855_21490; thiosulfate reductase cytochrome b subunit: BN855_21480.
* Tetrathionate => Thiosulfate. Tetrathionate + 2 e- <=> 2 Thiosulfate (R10150). Catalysed by tetrathionate reductase subunit A: BN855_14210; tetrathionate reductase subunit B: ttrB (BN855_14230); tetrathionate reductase subunit C: ttrC (BN855_14220).
* L-Homoserine => O-Succinyl-L-homoserine. Succinyl-CoA + L-Homoserine <=> CoA + O-Succinyl-L-homoserine (R01777, EC 2.3.1.46). Catalysed by homoserine O-succinyltransferase/O-acetyltransferase: metA (BN855_42440).

Other genes on the map
* cysP (BN855_25300): ABC superfamily (bind_prot), thiosulfate transport protein [K02048]
* BN855_41380: sulfate-binding protein [K23163]
* cysT (BN855_25290): sulfate ABC transporter, permease protein CysT [K02046]
* BN855_25280: hypothetical protein [K02047]
* BN855_25270: cysteine synthase B (O-acetylserine sulfhydrolase B) [K02045; EC 7.3.2.3]

Compounds on the reference map, across all species
Acetate; Succinate; 3'-Phosphoadenylyl sulfate; Adenosine 3',5'-bisphosphate; Sulfate; L-Serine; L-Methionine; Acetaldehyde; Sulfur; Sulfite; L-Cysteine; L-Homocysteine; Propanoate; Adenylyl sulfate; Taurine; L-Homoserine; Hydrogen sulfide; Thiosulfate; Methanethiol; Acrylic acid; Dimethyl sulfide; Propenoyl-CoA; O-Acetyl-L-serine; 3-Hydroxypropanoate; O-Succinyl-L-homoserine; 4-Methylthio-2-oxobutanoic acid; Trithionate; Tetrathionate; S-Methyl-L-methionine; 2-(Methylthio)ethanesulfonate; S,S-Dimethyl-beta-propiothetin; 3-(Methylthio)propanoate; Dimethyl sulfone; Dimethyl sulfoxide; Methanesulfonic acid; Alkanesulfonate; S-Sulfanylglutathione; Polysulfide; 3-(Methylthio)propanoyl-CoA; 3-(Methylthio)acryloyl-CoA; (2R)-2-Hydroxy-4-(methylsulfanyl)butanoate; (2R)-4-(Dimethylsulfaniumyl)-2-hydroxybutanoate; Protein-trisulfide; 3-Aminopropyl(dimethyl)sulfanium; 3-Dimethylsulfoniopropionaldehyde

Modules complete in this genome
* Cysteine biosynthesis, serine => cysteine (M00021)
* Assimilatory sulfate reduction, sulfate => H2S (M00176)

Related pathways
* Glycine, serine and threonine metabolism; Cysteine and methionine metabolism; Propanoate metabolism; Methane metabolism; Other carbon fixation pathways
